Histidine metabolism - Campylobacter coli FB1
KEGG pathway ccof00340
Organism: Campylobacter coli FB1 (Prokaryotes > Bacteria > Campylobacterota > Campylobacter)
Genes are placed on KEGG's reference pathway by orthology. The organism may not use every step.
Class: Metabolism > Amino acid metabolism

[Histidine biosynthesis, PRPP => histidine (module M00026, complete in this genome)]
1. 5-Phospho-alpha-D-ribose 1-diphosphate <=> 1-(5-Phospho-D-ribosyl)-ATP. 1-(5-Phospho-D-ribosyl)-ATP + Diphosphate <=> ATP + 5-Phospho-alpha-D-ribose 1-diphosphate (R01071, EC 2.4.2.17). Catalysed by ATP phosphoribosyltransferase: hisG (VC76_00870).
2. 1-(5-Phospho-D-ribosyl)-ATP => Phosphoribosyl-AMP. 1-(5-Phospho-D-ribosyl)-ATP + H2O <=> Phosphoribosyl-AMP + Diphosphate (R04035, EC 3.6.1.31). Catalysed by phosphoribosyl-AMP cyclohydrolase / phosphoribosyl-ATP pyrophosphohydrolase: hisE (VC76_00840).
3. Phosphoribosyl-AMP => 5-(5-Phospho-D-ribosylaminoformimino)-1-(5-phosphoribosyl)-imidazole-4-carboxamide. Phosphoribosyl-AMP + H2O <=> 5-(5-Phospho-D-ribosylaminoformimino)-1-(5-phosphoribosyl)-imidazole-4-carboxamide (R04037, EC 3.5.4.19). Catalysed by phosphoribosyl-AMP cyclohydrolase / phosphoribosyl-ATP pyrophosphohydrolase: hisE.
4. 5-(5-Phospho-D-ribosylaminoformimino)-1-(5-phosphoribosyl)-imidazole-4-carboxamide <=> N-(5'-Phospho-D-1'-ribulosylformimino)-5-amino-1-(5''-phospho-D-ribosyl)-4-imidazolecarboxamide (R04640, EC 5.3.1.16). Catalysed by phosphoribosylformimino-5-aminoimidazole carboxamide ribotide isomerase: hisA (VC76_00850).
5. N-(5'-Phospho-D-1'-ribulosylformimino)-5-amino-1-(5''-phospho-D-ribosyl)-4-imidazolecarboxamide => D-erythro-1-(Imidazol-4-yl)glycerol 3-phosphate. N-(5'-Phospho-D-1'-ribulosylformimino)-5-amino-1-(5''-phospho-D-ribosyl)-4-imidazolecarboxamide + L-Glutamine <=> D-erythro-1-(Imidazol-4-yl)glycerol 3-phosphate + 1-(5'-Phosphoribosyl)-5-amino-4-imidazolecarboxamide + L-Glutamate (R04558, EC 4.3.2.10). Catalysed by imidazole glycerol-phosphate synthase subunit HisF: hisF_1 (VC76_00845), hisF_2 (VC76_06610); imidazole glycerol-phosphate synthase subunit HisH: hisH2 (VC76_00855), hisH1_1 (VC76_06615).
6. D-erythro-1-(Imidazol-4-yl)glycerol 3-phosphate => 3-(Imidazol-4-yl)-2-oxopropyl phosphate. D-erythro-1-(Imidazol-4-yl)glycerol 3-phosphate <=> 3-(Imidazol-4-yl)-2-oxopropyl phosphate + H2O (R03457, EC 4.2.1.19). Catalysed by imidazoleglycerol-phosphate dehydratase / histidinol-phosphatase: hisB (VC76_00860).
7. 3-(Imidazol-4-yl)-2-oxopropyl phosphate <=> L-Histidinol phosphate. L-Histidinol phosphate + 2-Oxoglutarate <=> 3-(Imidazol-4-yl)-2-oxopropyl phosphate + L-Glutamate (R03243, EC 2.6.1.9). Catalysed by histidinol-phosphate aminotransferase: hisC (VC76_01675).
8. L-Histidinol phosphate => L-Histidinol. L-Histidinol phosphate + H2O <=> L-Histidinol + Orthophosphate (R03013, EC 3.1.3.15). Catalysed by imidazoleglycerol-phosphate dehydratase / histidinol-phosphatase: hisB.
9. L-Histidinol => L-Histidinal. L-Histidinol + NAD+ <=> L-Histidinal + NADH + H+ (R03012, EC 1.1.1.23). Catalysed by histidinol dehydrogenase: hisD (VC76_00865).
10. L-Histidinal => L-Histidine. L-Histidinal + H2O + NAD+ <=> L-Histidine + NADH + H+ (R01163, EC 1.1.1.23). Catalysed by histidinol dehydrogenase: hisD.

[Modules complete in this genome]
Histidine biosynthesis, PRPP => histidine (M00026)
